Organism: Bos taurus
Category: Metabolite Pathway / Metabolic
Propagated by homology from SMP0021534

Summary
A triglyceride (TG, triacylglycerol, TAG, or triacylglyceride) is an ester derived from glycerol and three fatty acids. Triglycerides are the main constituents of body fat in humans and other animals, as well as vegetable fat. They are also present in the blood to enable the bidirectional transference of adipose fat and blood glucose from the liver, and are a major component of human skin oils. (Wikipedia) De novo biosynthesis of triglycerides is also known as the phosphatidic acid pathway, and it is mainly associated with the liver and adipose tissue. All membrane-localized enzymes are coloured dark green in the image. First, dihydroxyacetone phosphate (or glycerone phosphate) from glycolysis is used by the cytosolic enzyme glycerol-3-phosphate dehydrogenase [NAD(+)] to synthesize sn-glycerol 3-phosphate. Second, the mitochondrial outer membrane enzyme glycerol-3-phosphate acyltransferase esterifies an acyl-group to the sn-1 position of sn-glycerol 3-phosphate to form 1-acyl-sn-glycerol 3-phosphate (lysophosphatidic acid or LPA). The next three steps are localized to the endoplasmic reticulum membrane. The enzyme 1-acyl-sn-glycerol-3-phosphate acyltransferase converts LPA into phosphatidic acid (1,2-diacyl-sn-glycerol 3-phosphate) by esterifying an acyl-group to the sn-2 position of the glycerol backbone. Next, magnesium-dependent phosphatidate phosphatase catalyzes the conversion of phosphatidic acid into diacylglycerol. Last, the enzyme diacylglycerol O-acyltransferase synthesizes triacylglycerol from diacylglycerol and a fatty acyl-CoA.

Reactions among these elements
1. Dihydroxyacetone phosphate + NADH => Glycerol 3-phosphate + NAD; catalysed by Glycerol-3-phosphate dehydrogenase [NAD(+)], cytoplasmic (GPD1)
2. Palmitoleyl-CoA + Glycerol 3-phosphate => Coenzyme A + LysoPA(16:1(9Z)/0:0); catalysed by Glycerol-3-phosphate acyltransferase (GNPAT), glycerol-3-phosphate acyltransferase
3. LysoPA(16:1(9Z)/0:0) + Osbondoyl-CoA => Coenzyme A + PA(16:1(9Z)/22:5(4Z,7Z,10Z,13Z,16Z)); catalysed by 1-Acyl-sn-glycerol-3-phosphate acyltransferase (AGPAT1)
4. PA(16:1(9Z)/22:5(4Z,7Z,10Z,13Z,16Z)) + Water => DG(16:1(9Z)/22:5(4Z,7Z,10Z,13Z,16Z)/0:0) + Phosphate; catalysed by Phosphatidate phosphatase
5. DG(16:1(9Z)/22:5(4Z,7Z,10Z,13Z,16Z)/0:0) + Oleoyl-CoA => TG(16:1(9Z)/22:5(4Z,7Z,10Z,13Z,16Z)/18:1(9Z)) + Coenzyme A; catalysed by Diacylglycerol O-acyltransferase

Proteins
Glycerol-3-phosphate dehydrogenase [NAD(+)], cytoplasmic (GPD1, Q5EA88)

Metabolites
Coenzyme A; DG(16:1(9Z)/22:5(4Z,7Z,10Z,13Z,16Z)/0:0); Dihydroxyacetone phosphate; Glycerol 3-phosphate; Hydrogen Ion; LysoPA(16:1(9Z)/0:0); NAD; NADH; Oleoyl-CoA; Osbondoyl-CoA; PA(16:1(9Z)/22:5(4Z,7Z,10Z,13Z,16Z)); Palmitoleyl-CoA; Phosphate; TG(16:1(9Z)/22:5(4Z,7Z,10Z,13Z,16Z)/18:1(9Z)); Water

References
PMID 16305752, PMID 16276094, PMID 11860120, PMID 19393038, PMID 11827942, PMID 12077321

Pathway: De Novo Triacylglycerol Biosynthesis TG(16:1(9Z)/22:5(4Z,7Z,10Z,13Z,16Z)/18:1(9Z)) (SMP0154619, PW156288)